Model Exported from COBRA Toolbox (emilpaulitz/PCM): Lightreactions
Organism: an organism or community that the file does not name
31 reactions and 60 genes.

reaction | equation | compartment | EC | gene rule | PMID
ATPase_h | Adenosine 5-diphosphate [chloroplast] + Orthophosphate [chloroplast] + 4 H+, proton [thylakoidLumen] => H2O, water [chloroplast] + Adenosine 5-triphosphate [chloroplast] + 3 H+, proton [chloroplast] | several | 3.6.3.14 | - | -
ATPase_h_REV: ATPase (reversible) | H2O, water [chloroplast] + Adenosine 5-triphosphate [chloroplast] + 3 H+, proton [chloroplast] => Adenosine 5-diphosphate [chloroplast] + Orthophosphate [chloroplast] + 4 H+, proton [thylakoidLumen] | several | 3.6.3.14 | - | -
NGAM_h: ATP phosphohydrolase | H2O, water + Adenosine 5-triphosphate + 0.331164 prot_G00336 + 0.324491 prot_G01549 => Adenosine 5-diphosphate + Orthophosphate + H+, proton | chloroplast | 3.6.1.5, 3.6.1.8, 3.6.1.15, 3.6.1.-, 7.1.2.2 | ATJea_1G28540 and ATJea_5G64960 | -
NDH_h_EXP_1: ferredoxin---quinone oxidoreductase (H+-translocating); NDH-1L complex; 7.1.1.10 | 6 H+, proton [chloroplast] + 2 Reduced ferredoxin [chloroplast] + Plastoquinone-9 [chloroplast] + 1.99597 prot_G00127 [chloroplast] => 4 H+, proton [thylakoidLumen] + 2 Oxidized ferredoxin [chloroplast] + Plastoquinol-9 [chloroplast] | several | 7.1.1.- | ATJea_1G22950 | -
PSI_h_EXP_1: photosystem I | Oxidized ferredoxin + Photon + Reduced plastocyanin + 0.0101651 prot_G00035 + 0.00905254 prot_G00119 + 0.00779213 prot_G00249 + 0.0144818 prot_G00284 + 0.00908125 prot_G00358 + 0.0133628 prot_G00386 + 0.0110078 prot_G00520 + 0.00900086 prot_G00550 + 0.0137037 prot_G01169 + 0.0110085 prot_G01362 + 0.0597409 prot_P56766 + 0.0591982 prot_P56767 + 0.00296727 prot_P56768 + 0.00359532 prot_P56769 + 0.00648722 prot_P62090 => Reduced ferredoxin + Oxidized plastocyanin | chloroplast | 1.97.1.12 | ATJea_1G12090 and ATJea_1G17210 and ATJea_1G37050 and ATJea_1G37980 and ATJea_1G47750 and ATJea_1G50290 and ATJea_2G20070 and ATJea_2G45780 and ATJea_4G19670 and ATJea_5G62710 and AtCg00340 and AtCg00350 and AtCg00510 and AtCg00630 and AtCg01060 | -
NDH_h_EXP_10: ferredoxin---quinone oxidoreductase (H+-translocating); NDH-1L complex; 7.1.1.10 | 6 H+, proton [chloroplast] + 2 Reduced ferredoxin [chloroplast] + Plastoquinone-9 [chloroplast] + 150.444 prot_G01092 [chloroplast] => 4 H+, proton [thylakoidLumen] + 2 Oxidized ferredoxin [chloroplast] + Plastoquinol-9 [chloroplast] | several | 7.1.1.- | ATJea_4G46580 | -
PSI_h_EXP_2: photosystem I | Oxidized ferredoxin + Photon + Reduced plastocyanin + 0.0101651 prot_G00035 + 0.00905254 prot_G00119 + 0.00779213 prot_G00249 + 0.0144818 prot_G00284 + 0.0133628 prot_G00386 + 0.0110078 prot_G00520 + 0.00900086 prot_G00550 + 0.00904034 prot_G00679 + 0.0137037 prot_G01169 + 0.0110085 prot_G01362 + 0.0597409 prot_P56766 + 0.0591982 prot_P56767 + 0.00296727 prot_P56768 + 0.00359532 prot_P56769 + 0.00648722 prot_P62090 => Reduced ferredoxin + Oxidized plastocyanin | chloroplast | 1.97.1.12 | ATJea_1G12090 and ATJea_1G17210 and ATJea_1G37050 and ATJea_1G37980 and ATJea_1G50290 and ATJea_2G20070 and ATJea_2G45780 and ATJea_3G25290 and ATJea_4G19670 and ATJea_5G62710 and AtCg00340 and AtCg00350 and AtCg00510 and AtCg00630 and AtCg01060 | -
NDH_h_EXP_11: ferredoxin---quinone oxidoreductase (H+-translocating); NDH-1L complex; 7.1.1.10 | 6 H+, proton [chloroplast] + 2 Reduced ferredoxin [chloroplast] + Plastoquinone-9 [chloroplast] + 0.0673891 prot_G01466 [chloroplast] => 4 H+, proton [thylakoidLumen] + 2 Oxidized ferredoxin [chloroplast] + Plastoquinol-9 [chloroplast] | several | 7.1.1.- | ATJea_5G21040 | -
PSI_h_EXP_3: photosystem I | Oxidized ferredoxin + Photon + Reduced plastocyanin + 0.0101651 prot_G00035 + 0.00905254 prot_G00119 + 0.00779213 prot_G00249 + 0.0144818 prot_G00284 + 0.00908125 prot_G00358 + 0.0133628 prot_G00386 + 0.0110078 prot_G00520 + 0.00888745 prot_G01050 + 0.0137037 prot_G01169 + 0.0110085 prot_G01362 + 0.0597409 prot_P56766 + 0.0591982 prot_P56767 + 0.00296727 prot_P56768 + 0.00359532 prot_P56769 + 0.00648722 prot_P62090 => Reduced ferredoxin + Oxidized plastocyanin | chloroplast | 1.97.1.12 | ATJea_1G12090 and ATJea_1G17210 and ATJea_1G37050 and ATJea_1G37980 and ATJea_1G47750 and ATJea_1G50290 and ATJea_2G45780 and ATJea_4G19670 and ATJea_4G35750 and ATJea_5G62710 and AtCg00340 and AtCg00350 and AtCg00510 and AtCg00630 and AtCg01060 | -
NDH_h_EXP_12: ferredoxin---quinone oxidoreductase (H+-translocating); NDH-1L complex; 7.1.1.10 | 6 H+, proton [chloroplast] + 2 Reduced ferredoxin [chloroplast] + Plastoquinone-9 [chloroplast] + 7.06004 prot_G01532 [chloroplast] => 4 H+, proton [thylakoidLumen] + 2 Oxidized ferredoxin [chloroplast] + Plastoquinol-9 [chloroplast] | several | 7.1.1.- | ATJea_5G43090 | -
PSI_h_EXP_4: photosystem I | Oxidized ferredoxin + Photon + Reduced plastocyanin + 0.0101651 prot_G00035 + 0.00905254 prot_G00119 + 0.00779213 prot_G00249 + 0.0144818 prot_G00284 + 0.00908125 prot_G00358 + 0.0110078 prot_G00520 + 0.00900086 prot_G00550 + 0.01352 prot_G00983 + 0.0137037 prot_G01169 + 0.0110085 prot_G01362 + 0.0597409 prot_P56766 + 0.0591982 prot_P56767 + 0.00296727 prot_P56768 + 0.00359532 prot_P56769 + 0.00648722 prot_P62090 => Reduced ferredoxin + Oxidized plastocyanin | chloroplast | 1.97.1.12 | ATJea_1G17210 and ATJea_1G37050 and ATJea_1G37980 and ATJea_1G47750 and ATJea_1G50290 and ATJea_2G20070 and ATJea_2G45780 and ATJea_4G12960 and ATJea_4G19670 and ATJea_5G62710 and AtCg00340 and AtCg00350 and AtCg00510 and AtCg00630 and AtCg01060 | -
NDH_h_EXP_13: ferredoxin---quinone oxidoreductase (H+-translocating); NDH-1L complex; 7.1.1.10 | 6 H+, proton [chloroplast] + 2 Reduced ferredoxin [chloroplast] + Plastoquinone-9 [chloroplast] + 13.1425 prot_G01266 [chloroplast] => 4 H+, proton [thylakoidLumen] + 2 Oxidized ferredoxin [chloroplast] + Plastoquinol-9 [chloroplast] | several | 7.1.1.- | ATJea_5G57000 | -
PSI_h_EXP_5: photosystem I | Oxidized ferredoxin + Photon + Reduced plastocyanin + 0.0101651 prot_G00035 + 0.00905254 prot_G00119 + 0.00779213 prot_G00249 + 0.0144818 prot_G00284 + 0.0133628 prot_G00386 + 0.0110078 prot_G00520 + 0.00904034 prot_G00679 + 0.00888745 prot_G01050 + 0.0137037 prot_G01169 + 0.0110085 prot_G01362 + 0.0597409 prot_P56766 + 0.0591982 prot_P56767 + 0.00296727 prot_P56768 + 0.00359532 prot_P56769 + 0.00648722 prot_P62090 => Reduced ferredoxin + Oxidized plastocyanin | chloroplast | 1.97.1.12 | ATJea_1G12090 and ATJea_1G17210 and ATJea_1G37050 and ATJea_1G37980 and ATJea_1G50290 and ATJea_2G45780 and ATJea_3G25290 and ATJea_4G19670 and ATJea_4G35750 and ATJea_5G62710 and AtCg00340 and AtCg00350 and AtCg00510 and AtCg00630 and AtCg01060 | -
NDH_h_EXP_2: ferredoxin---quinone oxidoreductase (H+-translocating); NDH-1L complex; 7.1.1.10 | 6 H+, proton [chloroplast] + 2 Reduced ferredoxin [chloroplast] + Plastoquinone-9 [chloroplast] + 9.29182 prot_G00003 [chloroplast] => 4 H+, proton [thylakoidLumen] + 2 Oxidized ferredoxin [chloroplast] + Plastoquinol-9 [chloroplast] | several | 7.1.1.- | ATJea_1G24780 | -
PSI_h_EXP_6: photosystem I | Oxidized ferredoxin + Photon + Reduced plastocyanin + 0.0101651 prot_G00035 + 0.00905254 prot_G00119 + 0.00779213 prot_G00249 + 0.0144818 prot_G00284 + 0.0110078 prot_G00520 + 0.00900086 prot_G00550 + 0.00904034 prot_G00679 + 0.01352 prot_G00983 + 0.0137037 prot_G01169 + 0.0110085 prot_G01362 + 0.0597409 prot_P56766 + 0.0591982 prot_P56767 + 0.00296727 prot_P56768 + 0.00359532 prot_P56769 + 0.00648722 prot_P62090 => Reduced ferredoxin + Oxidized plastocyanin | chloroplast | 1.97.1.12 | ATJea_1G17210 and ATJea_1G37050 and ATJea_1G37980 and ATJea_1G50290 and ATJea_2G20070 and ATJea_2G45780 and ATJea_3G25290 and ATJea_4G12960 and ATJea_4G19670 and ATJea_5G62710 and AtCg00340 and AtCg00350 and AtCg00510 and AtCg00630 and AtCg01060 | -
NDH_h_EXP_3: ferredoxin---quinone oxidoreductase (H+-translocating); NDH-1L complex; 7.1.1.10 | 6 H+, proton [chloroplast] + 2 Reduced ferredoxin [chloroplast] + Plastoquinone-9 [chloroplast] + 2.27888 prot_G00230 [chloroplast] => 4 H+, proton [thylakoidLumen] + 2 Oxidized ferredoxin [chloroplast] + Plastoquinol-9 [chloroplast] | several | 7.1.1.- | ATJea_1G27400 | -
PSI_h_EXP_7: photosystem I | Oxidized ferredoxin + Photon + Reduced plastocyanin + 0.0101651 prot_G00035 + 0.00905254 prot_G00119 + 0.00779213 prot_G00249 + 0.0144818 prot_G00284 + 0.00908125 prot_G00358 + 0.0110078 prot_G00520 + 0.01352 prot_G00983 + 0.00888745 prot_G01050 + 0.0137037 prot_G01169 + 0.0110085 prot_G01362 + 0.0597409 prot_P56766 + 0.0591982 prot_P56767 + 0.00296727 prot_P56768 + 0.00359532 prot_P56769 + 0.00648722 prot_P62090 => Reduced ferredoxin + Oxidized plastocyanin | chloroplast | 1.97.1.12 | ATJea_1G17210 and ATJea_1G37050 and ATJea_1G37980 and ATJea_1G47750 and ATJea_1G50290 and ATJea_2G45780 and ATJea_4G12960 and ATJea_4G19670 and ATJea_4G35750 and ATJea_5G62710 and AtCg00340 and AtCg00350 and AtCg00510 and AtCg00630 and AtCg01060 | -
NDH_h_EXP_4: ferredoxin---quinone oxidoreductase (H+-translocating); NDH-1L complex; 7.1.1.10 | 6 H+, proton [chloroplast] + 2 Reduced ferredoxin [chloroplast] + Plastoquinone-9 [chloroplast] + 803.255 prot_G00081 [chloroplast] => 4 H+, proton [thylakoidLumen] + 2 Oxidized ferredoxin [chloroplast] + Plastoquinol-9 [chloroplast] | several | 7.1.1.- | ATJea_1G63330 | -
PSI_h_EXP_8: photosystem I | Oxidized ferredoxin + Photon + Reduced plastocyanin + 0.0101651 prot_G00035 + 0.00905254 prot_G00119 + 0.00779213 prot_G00249 + 0.0144818 prot_G00284 + 0.0110078 prot_G00520 + 0.00904034 prot_G00679 + 0.01352 prot_G00983 + 0.00888745 prot_G01050 + 0.0137037 prot_G01169 + 0.0110085 prot_G01362 + 0.0597409 prot_P56766 + 0.0591982 prot_P56767 + 0.00296727 prot_P56768 + 0.00359532 prot_P56769 + 0.00648722 prot_P62090 => Reduced ferredoxin + Oxidized plastocyanin | chloroplast | 1.97.1.12 | ATJea_1G17210 and ATJea_1G37050 and ATJea_1G37980 and ATJea_1G50290 and ATJea_2G45780 and ATJea_3G25290 and ATJea_4G12960 and ATJea_4G19670 and ATJea_4G35750 and ATJea_5G62710 and AtCg00340 and AtCg00350 and AtCg00510 and AtCg00630 and AtCg01060 | -
NDH_h_EXP_5: ferredoxin---quinone oxidoreductase (H+-translocating); NDH-1L complex; 7.1.1.10 | 6 H+, proton [chloroplast] + 2 Reduced ferredoxin [chloroplast] + Plastoquinone-9 [chloroplast] + 16.1473 prot_G00177 [chloroplast] => 4 H+, proton [thylakoidLumen] + 2 Oxidized ferredoxin [chloroplast] + Plastoquinol-9 [chloroplast] | several | 7.1.1.- | ATJea_1G67210 | -
R01195_REV: Ferredoxin:NADP+ oxidoreductase (reversible) | NADPH + 2 Oxidized ferredoxin + 0.127756 prot_G00336 + 0.125181 prot_G01549 => NADP+ + H+, proton + 2 Reduced ferredoxin | chloroplast | 1.18.1.2 | ATJea_1G28540 and ATJea_5G64960 | -
NDH_h_EXP_6: ferredoxin---quinone oxidoreductase (H+-translocating); NDH-1L complex; 7.1.1.10 | 6 H+, proton [chloroplast] + 2 Reduced ferredoxin [chloroplast] + Plastoquinone-9 [chloroplast] + 95.7974 prot_G00497 [chloroplast] => 4 H+, proton [thylakoidLumen] + 2 Oxidized ferredoxin [chloroplast] + Plastoquinol-9 [chloroplast] | several | 7.1.1.- | ATJea_2G38350 | -
R08409: Plastoquinol:oxidized-plastocyanin oxidoreductase | 2 H+, proton [chloroplast] + 2 Oxidized plastocyanin [chloroplast] + Plastoquinol-9 [chloroplast] + 0.475146 prot_G01167 [chloroplast] => 4 H+, proton [thylakoidLumen] + 2 Reduced plastocyanin [chloroplast] + Plastoquinone-9 [chloroplast] | several | 7.1.1.6 | ATJea_4G13480 | -
NDH_h_EXP_7: ferredoxin---quinone oxidoreductase (H+-translocating); NDH-1L complex; 7.1.1.10 | 6 H+, proton [chloroplast] + 2 Reduced ferredoxin [chloroplast] + Plastoquinone-9 [chloroplast] + 3.88277 prot_G00829 [chloroplast] => 4 H+, proton [thylakoidLumen] + 2 Oxidized ferredoxin [chloroplast] + Plastoquinol-9 [chloroplast] | several | 7.1.1.- | ATJea_3G10500 | -
NDH_h_EXP_8: ferredoxin---quinone oxidoreductase (H+-translocating); NDH-1L complex; 7.1.1.10 | 6 H+, proton [chloroplast] + 2 Reduced ferredoxin [chloroplast] + Plastoquinone-9 [chloroplast] + 0.182257 prot_G00929 [chloroplast] => 4 H+, proton [thylakoidLumen] + 2 Oxidized ferredoxin [chloroplast] + Plastoquinol-9 [chloroplast] | several | 7.1.1.- | ATJea_3G25410 | -
NDH_h_EXP_9: ferredoxin---quinone oxidoreductase (H+-translocating); NDH-1L complex; 7.1.1.10 | 6 H+, proton [chloroplast] + 2 Reduced ferredoxin [chloroplast] + Plastoquinone-9 [chloroplast] + 13.7115 prot_G01211 [chloroplast] => 4 H+, proton [thylakoidLumen] + 2 Oxidized ferredoxin [chloroplast] + Plastoquinol-9 [chloroplast] | several | 7.1.1.- | ATJea_4G44840 | -
PSII_h_EXP_1: photosystem II | 2 H2O, water [chloroplast] + 4 H+, proton [chloroplast] + 4 Photon [chloroplast] + 2 Plastoquinone-9 [chloroplast] + 0.00847227 prot_G00075 [chloroplast] + 0.0043989 prot_G00090 [chloroplast] + 0.00851752 prot_G00151 [chloroplast] + 0.00586118 prot_G00255 [chloroplast] + 0.00411388 prot_G00517 [chloroplast] + 0.00354605 prot_G00643 [chloroplast] + 0.00334461 prot_G00753 [chloroplast] + 0.0105881 prot_G00923 [chloroplast] + 0.00747528 prot_G01085 [chloroplast] + 0.0144323 prot_P56761 [chloroplast] + 0.0204497 prot_P56777 [chloroplast] + 0.0189283 prot_P56778 [chloroplast] + 0.00342562 prot_P56779 [chloroplast] + 0.00281071 prot_P56780 [chloroplast] + 0.00150243 prot_P56781 [chloroplast] + 0.0025454 prot_P56782 [chloroplast] + 0.00239724 prot_P56790 [chloroplast] + 0.00163125 prot_P60129 [chloroplast] + 0.00139477 prot_P61839 [chloroplast] + 0.00161446 prot_P62095 [chloroplast] + 0.00152104 prot_P62100 [chloroplast] + 0.00138054 prot_P62109 [chloroplast] + 0.00172321 prot_P62113 [chloroplast] + 0.0142094 prot_P83755 [chloroplast] => O2, oxygen [chloroplast] + 4 H+, proton [thylakoidLumen] + 2 Plastoquinol-9 [chloroplast] | several | 1.10.3.9 | ATJea_1G15570 and ATJea_1G42670 and ATJea_1G60440 and ATJea_1G71190 and ATJea_2G13940 and ATJea_2G29650 and ATJea_3G30270 and ATJea_3G46360 and ATJea_4G14080 and AtCg00020 and AtCg00070 and AtCg00080 and AtCg00220 and AtCg00270 and AtCg00280 and AtCg00300 and AtCg00550 and AtCg00560 and AtCg00570 and AtCg00580 and AtCg00680 and AtCg00690 and AtCg00700 and AtCg00710 | -
PSII_h_EXP_2: photosystem II | 2 H2O, water [chloroplast] + 4 H+, proton [chloroplast] + 4 Photon [chloroplast] + 2 Plastoquinone-9 [chloroplast] + 0.00847227 prot_G00075 [chloroplast] + 0.0043989 prot_G00090 [chloroplast] + 0.00851752 prot_G00151 [chloroplast] + 0.00586118 prot_G00255 [chloroplast] + 0.00411388 prot_G00517 [chloroplast] + 0.00354605 prot_G00643 [chloroplast] + 0.00334461 prot_G00753 [chloroplast] + 0.0105881 prot_G00923 [chloroplast] + 0.00721216 prot_G01122 [chloroplast] + 0.0144323 prot_P56761 [chloroplast] + 0.0204497 prot_P56777 [chloroplast] + 0.0189283 prot_P56778 [chloroplast] + 0.00342562 prot_P56779 [chloroplast] + 0.00281071 prot_P56780 [chloroplast] + 0.00150243 prot_P56781 [chloroplast] + 0.0025454 prot_P56782 [chloroplast] + 0.00239724 prot_P56790 [chloroplast] + 0.00163125 prot_P60129 [chloroplast] + 0.00139477 prot_P61839 [chloroplast] + 0.00161446 prot_P62095 [chloroplast] + 0.00152104 prot_P62100 [chloroplast] + 0.00138054 prot_P62109 [chloroplast] + 0.00172321 prot_P62113 [chloroplast] + 0.0142094 prot_P83755 [chloroplast] => O2, oxygen [chloroplast] + 4 H+, proton [thylakoidLumen] + 2 Plastoquinol-9 [chloroplast] | several | 1.10.3.9 | ATJea_1G15570 and ATJea_1G42670 and ATJea_1G60440 and ATJea_1G71190 and ATJea_2G13940 and ATJea_2G29650 and ATJea_3G30270 and ATJea_3G46360 and ATJea_4G28070 and AtCg00020 and AtCg00070 and AtCg00080 and AtCg00220 and AtCg00270 and AtCg00280 and AtCg00300 and AtCg00550 and AtCg00560 and AtCg00570 and AtCg00580 and AtCg00680 and AtCg00690 and AtCg00700 and AtCg00710 | -
PSII_h_EXP_3: photosystem II | 2 H2O, water [chloroplast] + 4 H+, proton [chloroplast] + 4 Photon [chloroplast] + 2 Plastoquinone-9 [chloroplast] + 0.00847227 prot_G00075 [chloroplast] + 0.0043989 prot_G00090 [chloroplast] + 0.00851752 prot_G00151 [chloroplast] + 0.00586118 prot_G00255 [chloroplast] + 0.00411388 prot_G00517 [chloroplast] + 0.00354605 prot_G00643 [chloroplast] + 0.00334461 prot_G00753 [chloroplast] + 0.00747528 prot_G01085 [chloroplast] + 0.0106272 prot_G01507 [chloroplast] + 0.0144323 prot_P56761 [chloroplast] + 0.0204497 prot_P56777 [chloroplast] + 0.0189283 prot_P56778 [chloroplast] + 0.00342562 prot_P56779 [chloroplast] + 0.00281071 prot_P56780 [chloroplast] + 0.00150243 prot_P56781 [chloroplast] + 0.0025454 prot_P56782 [chloroplast] + 0.00239724 prot_P56790 [chloroplast] + 0.00163125 prot_P60129 [chloroplast] + 0.00139477 prot_P61839 [chloroplast] + 0.00161446 prot_P62095 [chloroplast] + 0.00152104 prot_P62100 [chloroplast] + 0.00138054 prot_P62109 [chloroplast] + 0.00172321 prot_P62113 [chloroplast] + 0.0142094 prot_P83755 [chloroplast] => O2, oxygen [chloroplast] + 4 H+, proton [thylakoidLumen] + 2 Plastoquinol-9 [chloroplast] | several | 1.10.3.9 | ATJea_1G15570 and ATJea_1G42670 and ATJea_1G60440 and ATJea_1G71190 and ATJea_2G13940 and ATJea_2G29650 and ATJea_3G30270 and ATJea_4G14080 and ATJea_5G65310 and AtCg00020 and AtCg00070 and AtCg00080 and AtCg00220 and AtCg00270 and AtCg00280 and AtCg00300 and AtCg00550 and AtCg00560 and AtCg00570 and AtCg00580 and AtCg00680 and AtCg00690 and AtCg00700 and AtCg00710 | -
PSII_h_EXP_4: photosystem II | 2 H2O, water [chloroplast] + 4 H+, proton [chloroplast] + 4 Photon [chloroplast] + 2 Plastoquinone-9 [chloroplast] + 0.00847227 prot_G00075 [chloroplast] + 0.0043989 prot_G00090 [chloroplast] + 0.00851752 prot_G00151 [chloroplast] + 0.00586118 prot_G00255 [chloroplast] + 0.00411388 prot_G00517 [chloroplast] + 0.00354605 prot_G00643 [chloroplast] + 0.00334461 prot_G00753 [chloroplast] + 0.00721216 prot_G01122 [chloroplast] + 0.0106272 prot_G01507 [chloroplast] + 0.0144323 prot_P56761 [chloroplast] + 0.0204497 prot_P56777 [chloroplast] + 0.0189283 prot_P56778 [chloroplast] + 0.00342562 prot_P56779 [chloroplast] + 0.00281071 prot_P56780 [chloroplast] + 0.00150243 prot_P56781 [chloroplast] + 0.0025454 prot_P56782 [chloroplast] + 0.00239724 prot_P56790 [chloroplast] + 0.00163125 prot_P60129 [chloroplast] + 0.00139477 prot_P61839 [chloroplast] + 0.00161446 prot_P62095 [chloroplast] + 0.00152104 prot_P62100 [chloroplast] + 0.00138054 prot_P62109 [chloroplast] + 0.00172321 prot_P62113 [chloroplast] + 0.0142094 prot_P83755 [chloroplast] => O2, oxygen [chloroplast] + 4 H+, proton [thylakoidLumen] + 2 Plastoquinol-9 [chloroplast] | several | 1.10.3.9 | ATJea_1G15570 and ATJea_1G42670 and ATJea_1G60440 and ATJea_1G71190 and ATJea_2G13940 and ATJea_2G29650 and ATJea_3G30270 and ATJea_4G28070 and ATJea_5G65310 and AtCg00020 and AtCg00070 and AtCg00080 and AtCg00220 and AtCg00270 and AtCg00280 and AtCg00300 and AtCg00550 and AtCg00560 and AtCg00570 and AtCg00580 and AtCg00680 and AtCg00690 and AtCg00700 and AtCg00710 | -
R01195: Ferredoxin:NADP+ oxidoreductase | NADP+ + H+, proton + 2 Reduced ferredoxin + 0.0159694 prot_G00336 + 0.0156477 prot_G01549 => NADPH + 2 Oxidized ferredoxin | chloroplast | 1.18.1.2 | ATJea_1G28540 and ATJea_5G64960 | -

Genes: ATJea_1G22950, ATJea_4G46580, ATJea_5G21040, ATJea_5G43090, ATJea_5G57000, ATJea_1G24780, ATJea_1G27400, ATJea_1G63330, ATJea_1G67210, ATJea_2G38350, ATJea_3G10500, ATJea_3G25410, ATJea_4G44840, ATJea_1G28540, ATJea_5G64960, ATJea_1G15570, ATJea_1G42670, ATJea_1G60440, ATJea_1G71190, ATJea_2G13940, ATJea_2G29650, ATJea_3G30270, ATJea_3G46360, ATJea_4G14080, AtCg00020, AtCg00070, AtCg00080, AtCg00220, AtCg00270, AtCg00280, AtCg00300, AtCg00550, AtCg00560, AtCg00570, AtCg00580, AtCg00680, AtCg00690, AtCg00700, AtCg00710, ATJea_4G28070, ATJea_5G65310, ATJea_1G12090, ATJea_1G17210, ATJea_1G37050, ATJea_1G37980, ATJea_1G47750, ATJea_1G50290, ATJea_2G20070, ATJea_2G45780, ATJea_4G19670, ATJea_5G62710, AtCg00340, AtCg00350, AtCg00510, AtCg00630, AtCg01060, ATJea_3G25290, ATJea_4G35750, ATJea_4G12960, ATJea_4G13480